Peptidoglycan Biosynthesis|UDP-N-acetylmuramate from Fructose-6-phosphate Biosynthesis|Peptidoglycan Biosynthesis 2 in an organism or community that the file does not name
Subsystem of AAA027L06Balanced (celawson87/reverseEcology), a genome-scale metabolic model of an organism or community that the file does not name. It holds 3 reactions and 3 genes.

1. UTP:N-acetyl-alpha-D-glucosamine-1-phosphate uridylyltransferase (rxn00293), EC 2.7.7.23
   N-Acetyl-D-glucosamine1-phosphate + UTP <-> PPi + UDP-N-acetylglucosamine  (cytoplasm)
   Genes: kb|g.236160.CDS.1101 and kb|g.236160.CDS.1101

2. Phosphoenolpyruvate:UDP-N-acetyl-D-glucosamine (rxn00461), EC 2.5.1.7
   Phosphoenolpyruvate + UDP-N-acetylglucosamine <-> H+ + Phosphate + UDP-N-acetylglucosamine enolpyruvate  (cytoplasm)
   Genes: kb|g.236160.CDS.904

3. UDP-N-acetylmuramate:NADP+ oxidoreductase (rxn02285), EC 1.1.1.158
   NADP + UDP-MurNAc <-> H+ + NADPH + UDP-N-acetylglucosamine enolpyruvate  (cytoplasm)
   Genes: kb|g.236160.CDS.783